Glycine, serine, alanine, and threonine metabolism in Staphylococcus aureus subsp aureus IS 111
Subsystem of AGORA2 Staphylococcus aureus subsp aureus IS 111, a genome-scale metabolic model of Staphylococcus aureus subsp aureus IS 111, version 2.01. It holds 22 reactions and 24 genes.

- L-aspartate + ATP -> 4-Phospho-L-aspartate + ADP in the cytosol. aspartate kinase, irreversible, encoded by 904782.3.1672.peg or 904782.3.1996.peg.
- L-Aspartate 4-semialdehyde + Nicotinamide adenine dinucleotide phosphate + hydrogenphosphate <-> 4-Phospho-L-aspartate + proton + Nicotinamide adenine dinucleotide phosphate - reduced in the cytosol. aspartate-semialdehyde dehydrogenase (EC 1.2.1.11), encoded by 904782.3.1671_2.peg. MetaNetX MNXR832.
- Choline + Nicotinamide adenine dinucleotide -> betaine aldehyde + proton + Nicotinamide adenine dinucleotide - reduced in the cytosol. choline dehydrogenase (EC 1.1.1.-, 1.1.1.1), encoded by IS111_RS17085. Rhea 33054; KEGG R08557; MetaNetX MNXR96697.
- betaine aldehyde + Water + Nicotinamide adenine dinucleotide -> glycine betaine + 2 proton + Nicotinamide adenine dinucleotide - reduced in the cytosol. betaine-aldehyde dehydrogenase (EC 1.2.1.8), encoded by IS111_RS17080. Rhea 15308; KEGG R02565; MetaNetX MNXR96237.
- betaine aldehyde + Water + Nicotinamide adenine dinucleotide phosphate -> glycine betaine + 2 proton + Nicotinamide adenine dinucleotide phosphate - reduced in the cytosol. betaine-aldehyde dehydrogenase (EC 1.2.1.8), encoded by IS111_RS17080. Rhea 30070; KEGG R02566; MetaNetX MNXR96238.
- proton + 3-hydroxypyruvate + Nicotinamide adenine dinucleotide - reduced <-> D-glycerate + Nicotinamide adenine dinucleotide in the cytosol. glycerate dehydrogenase (EC 1.1.1.29), encoded by IS111_RS10705 or IS111_RS09350. MetaNetX MNXR2769.
- proton + 3-hydroxypyruvate + Nicotinamide adenine dinucleotide phosphate - reduced <-> D-glycerate + Nicotinamide adenine dinucleotide phosphate in the cytosol. Glycerate dehydrogenase (NADP) (EC 1.1.1.79, 1.1.1.81), encoded by IS111_RS10705 or IS111_RS09350. MetaNetX MNXR3016.
- L-homoserine + Nicotinamide adenine dinucleotide <-> L-Aspartate 4-semialdehyde + proton + Nicotinamide adenine dinucleotide - reduced in the cytosol. homoserine dehydrogenase (NADH) (EC 1.1.1.3), encoded by 904782.3.1513.peg. MetaNetX MNXR3044.
- L-homoserine + Nicotinamide adenine dinucleotide phosphate <-> L-Aspartate 4-semialdehyde + proton + Nicotinamide adenine dinucleotide phosphate - reduced in the cytosol. homoserine dehydrogenase (NADPH) (EC 1.1.1.3), encoded by 904782.3.1513.peg. MetaNetX MNXR3045.
- ATP + L-homoserine -> ADP + proton + O-phosphonato-L-homoserine(2-) in the cytosol. homoserine kinase (EC 2.7.1.39), encoded by 904782.3.1511_6.peg. Rhea 13988; KEGG R01771; MetaNetX MNXR100737.
- Water + O-phosphonato-L-homoserine(2-) -> hydrogenphosphate + L-threonine in the cytosol. Threonine Synthase (EC 4.2.3.1), encoded by 904782.3.1512.peg. KEGG R01466; MetaNetX MNXR104846.
- L-threonine -> Acetaldehyde + Glycine in the cytosol. Threonine aldolase, encoded by 904782.3.1985.peg.
- Glycine + proton + Lipoylprotein -> S-Aminomethyldihydrolipoylprotein + Carbon dioxide in the cytosol. glycine-cleavage complex (EC 1.4.4.2), encoded by IS111_RS07170 or IS111_RS07165. MetaNetX MNXR55549.
- S-Aminomethyldihydrolipoylprotein + 5,6,7,8-Tetrahydrofolate -> Dihydrolipolprotein + 5,10-Methylenetetrahydrofolate + Ammonium in the cytosol. glycine cleavage complex (EC 2.1.2.10), encoded by IS111_RS10480 and IS111_RS07160. MetaNetX MNXR82977.
- Dihydrolipolprotein + Nicotinamide adenine dinucleotide -> proton + Lipoylprotein + Nicotinamide adenine dinucleotide - reduced in the cytosol. glycine-cleavage complex (EC 1.8.1.4), encoded by (IS111_RS10480 and unknown gene) or (IS111_RS10480 and IS111_RS07170 and IS111_RS07165). MetaNetX MNXR2572.
- L-serine + 5,6,7,8-Tetrahydrofolate <-> Glycine + Water + 5,10-Methylenetetrahydrofolate in the cytosol. Glycine Hydroxymethyltransferase, Reversible (EC 2.1.2.1), encoded by 904782.3.2277.peg. Rhea 15484; KEGG R00945; MetaNetX MNXR100142.
- Acetyl-CoA + Glycine -> L-2-amino-3-oxobutanoic acid + Coenzyme A in the cytosol. glycine C-acetyltransferase irreversible, encoded by 904782.3.16_4.peg.
- Nicotinamide adenine dinucleotide + L-threonine -> L-2-amino-3-oxobutanoic acid + proton + Nicotinamide adenine dinucleotide - reduced in the cytosol. L-threonine dehydrogenase (EC 1.1.1.103), encoded by 904782.3.13.peg. MetaNetX MNXR69968.
- L-threonine -> 2-Oxobutanoate + Ammonium in the cytosol. L-Threonine Deaminase (EC 4.3.1.19), encoded by 904782.3.2834_2.peg or 904782.3.2835_2.peg or 904782.3.345_3.peg. KEGG R00996; MetaNetX MNXR104714.
- 3-Phospho-D-glycerate + Nicotinamide adenine dinucleotide <-> 3-phosphonatooxypyruvate(3-) + proton + Nicotinamide adenine dinucleotide - reduced in the cytosol. 3-Phospho-D-glycerateNAD+ 2-oxidoreductase (EC 1.1.1.95), encoded by 904782.3.501.peg. MetaNetX MNXR4184.
- 3-phosphonatooxypyruvate(3-) + L-glutamate -> 2-Oxoglutarate + O-Phospho-L-serine in the cytosol. Phosphoserine Transaminase (EC 2.6.1.52), encoded by 904782.3.502_3.peg. Rhea 14332; KEGG R04173; MetaNetX MNXR103225.
- Water + O-Phospho-L-serine -> hydrogenphosphate + L-serine in the cytosol. Phosphoserine Phosphatase (L-Serine) (EC 3.1.3.3), encoded by 904782.3.500_4.peg. Rhea 21211; KEGG R00582; MetaNetX MNXR103260.

Genes: 904782.3.1671_2.peg, 904782.3.1672.peg, 904782.3.1996.peg, IS111_RS17080, IS111_RS17085, IS111_RS07170, IS111_RS07165, IS111_RS10480, IS111_RS07160, 904782.3.2277.peg, 904782.3.16_4.peg, IS111_RS10705, IS111_RS09350, 904782.3.1513.peg, 904782.3.1511_6.peg, 904782.3.501.peg, 904782.3.502_3.peg, 904782.3.500_4.peg, 904782.3.1985.peg, 904782.3.13.peg, 904782.3.2834_2.peg, 904782.3.2835_2.peg, 904782.3.345_3.peg, 904782.3.1512.peg